Pathway: Microbial metabolism in diverse environments - Candidatus Thioglobus autotrophicus
KEGG pathway tho01120
Organism: Candidatus Thioglobus autotrophicus (Prokaryotes > Bacteria > other Gammaproteobacteria > Thioglobus)
Genes are placed on KEGG's reference pathway by orthology. The organism may not use every step.
Class: Pathway map

## Dissimilatory sulfate reduction, sulfate => H2S (module M00596, complete in this genome)
Step 1: Sulfate <=> Adenylyl sulfate. ATP + Sulfate <=> Diphosphate + Adenylyl sulfate (R00529, EC 2.7.7.4). Catalysed by sulfate adenylyltransferase: sat (SP60_04575).
Step 2: Adenylyl sulfate <=> Sulfite. AMP + Sulfite + FAD <=> Adenylyl sulfate + FADH2 (R08553, EC 1.8.99.2). Catalysed by adenylylsulfate reductase, subunit A: SP60_04590; adenylylsulfate reductase, subunit B: SP60_04585.
Step 3: Sulfite <=> Protein-trisulfide. Protein-trisulfide + NAD+ + 3 H2O <=> Protein dithiol + Sulfite + NADH + H+ (R00861, EC 1.8.1.22). Catalysed by dissimilatory sulfite reductase alpha subunit: SP60_01870; dissimilatory sulfite reductase beta subunit: SP60_01865; dissimilatory sulfite reductase flavoprotein subunit: SP60_01830.
Step 4: Protein-trisulfide <=> Hydrogen sulfide. Hydrogen sulfide + Protein dithiol + 2 p-Benzoquinone <=> Protein-trisulfide + 2 Hydroquinone (R13227, EC 1.8.5.10). Catalysed by [DsrC]-trisulfide reductase subunit M: SP60_01840; [DsrC]-trisulfide reductase subunit K: SP60_01835; [DsrC]-trisulfide reductase subunit O: SP60_01820; [DsrC]-trisulfide reductase subunit P: SP60_01815.

## Reductive pentose phosphate cycle (Calvin cycle) (module M00165, partly present)
Step 1: CO2 + D-Ribulose 1,5-bisphosphate <=> 3-Phospho-D-glycerate. D-Ribulose 1,5-bisphosphate + CO2 + H2O <=> 2 3-Phospho-D-glycerate (R00024, EC 4.1.1.39). Catalysed by ribulose-bisphosphate carboxylase large chain: SP60_06705, rbcL (SP60_06725); ribulose-bisphosphate carboxylase small chain: SP60_06730.
Step 2: 3-Phospho-D-glycerate <=> 3-Phospho-D-glyceroyl phosphate. ATP + 3-Phospho-D-glycerate <=> ADP + 3-Phospho-D-glyceroyl phosphate (R01512, EC 2.7.2.3). Catalysed by phosphoglycerate kinase: SP60_04470.
Step 3: 3-Phospho-D-glyceroyl phosphate <=> D-Glyceraldehyde 3-phosphate. D-Glyceraldehyde 3-phosphate + Orthophosphate + NAD+ <=> 3-Phospho-D-glyceroyl phosphate + NADH + H+ (R01061, EC 1.2.1.12). Catalysed by glyceraldehyde 3-phosphate dehydrogenase (phosphorylating): SP60_04460.
Step 4: D-Glyceraldehyde 3-phosphate <=> Glycerone phosphate (R01015, EC 5.3.1.1). Catalysed by triosephosphate isomerase (TIM): SP60_04005.
Step 5: D-Glyceraldehyde 3-phosphate + Glycerone phosphate <=> D-Fructose 1,6-bisphosphate. D-Fructose 1,6-bisphosphate <=> Glycerone phosphate + D-Glyceraldehyde 3-phosphate (R01068, EC 4.1.2.13). Catalysed by fructose-bisphosphate aldolase, class II: SP60_04480.
Step 6: D-Fructose 1,6-bisphosphate <=> D-Fructose 6-phosphate. Reaction R00762. No gene is listed for this step.
Step 7: D-Fructose 6-phosphate + D-Glyceraldehyde 3-phosphate <=> D-Erythrose 4-phosphate + D-Xylulose 5-phosphate (R01067, EC 2.2.1.1). Catalysed by transketolase: SP60_04455.
Step 8: D-Erythrose 4-phosphate + Glycerone phosphate <=> Sedoheptulose 1,7-bisphosphate. Sedoheptulose 1,7-bisphosphate <=> Glycerone phosphate + D-Erythrose 4-phosphate (R01829, EC 4.1.2.13). Catalysed by fructose-bisphosphate aldolase, class II: SP60_04480.
Step 9: From the product of step 7: D-Erythrose 4-phosphate + D-Fructose 6-phosphate <=> Sedoheptulose 7-phosphate + D-Glyceraldehyde 3-phosphate. Reaction R08575. No gene is listed for this step.
Step 10: From the product of step 8: Sedoheptulose 1,7-bisphosphate <=> Sedoheptulose 7-phosphate. Reaction R01845. No gene is listed for this step.
Step 11: Sedoheptulose 7-phosphate + D-Glyceraldehyde 3-phosphate <=> D-Ribose 5-phosphate + D-Xylulose 5-phosphate (R01641, EC 2.2.1.1). Catalysed by transketolase: SP60_04455.
Step 12: D-Ribose 5-phosphate <=> D-Ribulose 5-phosphate (R01056, EC 5.3.1.6). Catalysed by ribose 5-phosphate isomerase A: SP60_05560.
Step 13: From the product of step 11: D-Xylulose 5-phosphate <=> D-Ribulose 5-phosphate. D-Ribulose 5-phosphate <=> D-Xylulose 5-phosphate (R01529, EC 5.1.3.1). Catalysed by ribulose-phosphate 3-epimerase: SP60_03910.
Step 14: D-Ribulose 5-phosphate <=> D-Ribulose 1,5-bisphosphate. ATP + D-Ribulose 5-phosphate <=> ADP + D-Ribulose 1,5-bisphosphate (R01523, EC 2.7.1.19). Catalysed by phosphoribulokinase: SP60_04035.

## Pentose phosphate pathway (Pentose phosphate cycle) (module M00004, partly present)
Step 1: beta-D-Glucose 6-phosphate <=> D-Glucono-1,5-lactone 6-phosphate. Reaction R02736 or R10907. No gene is listed for this step.
Step 2: D-Glucono-1,5-lactone 6-phosphate <=> 6-Phospho-D-gluconate. Reaction R02035. No gene is listed for this step.
Step 3: 6-Phospho-D-gluconate <=> D-Ribulose 5-phosphate. Reaction R01528 or R10221. No gene is listed for this step.
Step 4: D-Ribulose 5-phosphate <=> D-Xylulose 5-phosphate. Reaction R01529 (SP60_03910), as in step 13 of module M00165.
Step 5: From the product of step 3: D-Ribulose 5-phosphate <=> D-Ribose 5-phosphate. Reaction R01056 (SP60_05560), as in step 12 of module M00165.
Step 6: D-Ribose 5-phosphate + D-Xylulose 5-phosphate <=> Sedoheptulose 7-phosphate + D-Glyceraldehyde 3-phosphate. Reaction R01641 (SP60_04455), as in step 11 of module M00165.
Step 7: Sedoheptulose 7-phosphate + D-Glyceraldehyde 3-phosphate <=> D-Erythrose 4-phosphate + D-Fructose 6-phosphate. Reaction R08575. No gene is listed for this step.
Step 8: D-Erythrose 4-phosphate + D-Xylulose 5-phosphate <=> D-Fructose 6-phosphate + D-Glyceraldehyde 3-phosphate. Reaction R01067 (SP60_04455), as in step 7 of module M00165.
Step 9: D-Fructose 6-phosphate <=> alpha-D-Glucose 6-phosphate. alpha-D-Glucose 6-phosphate <=> D-Fructose 6-phosphate (R13199, EC 5.3.1.9). Catalysed by glucose-6-phosphate isomerase: SP60_01990.
Step 10: alpha-D-Glucose 6-phosphate <=> beta-D-Glucose 6-phosphate (R02739, EC 5.3.1.9). Catalysed by glucose-6-phosphate isomerase: SP60_01990.

## Methylcitrate cycle (module M00982, partly present)
Step 1: Oxaloacetate + Propanoyl-CoA <=> 2-Methylcitrate. 2-Methylcitrate + CoA <=> Propanoyl-CoA + Oxaloacetate + H2O (R00931, EC 2.3.3.5). Catalysed by 2-methylcitrate synthase: SP60_03870, SP60_00890.
Step 2: 2-Methylcitrate <=> 2-Methyl-trans-aconitate. 2-Methylcitrate <=> 2-Methyl-trans-aconitate + H2O (R11263, EC 4.2.1.117). Catalysed by 2-methylcitrate dehydratase (2-methyl-trans-aconitate forming): SP60_00885.
Step 3: 2-Methyl-trans-aconitate <=> (Z)-But-2-ene-1,2,3-tricarboxylate (R11264, EC 5.3.3.-). Catalysed by 2-methylaconitate isomerase: SP60_00880.
Step 4: (Z)-But-2-ene-1,2,3-tricarboxylate <=> (2S,3R)-3-Hydroxybutane-1,2,3-tricarboxylate. (2S,3R)-3-Hydroxybutane-1,2,3-tricarboxylate <=> (Z)-But-2-ene-1,2,3-tricarboxylate + H2O (R04425, EC 4.2.1.99). Catalysed by aconitate hydratase 2 / 2-methylisocitrate dehydratase: SP60_03270.
Step 5: (2S,3R)-3-Hydroxybutane-1,2,3-tricarboxylate <=> Succinate. (2S,3R)-3-Hydroxybutane-1,2,3-tricarboxylate <=> Pyruvate + Succinate (R00409, EC 4.1.3.30). Catalysed by isocitrate/methylisocitrate lyase: SP60_01905; methylisocitrate lyase: prpB (SP60_00895).
Step 6: Succinate <=> Fumarate. Quinone + Succinate <=> Hydroquinone + Fumarate (R02164, EC 1.3.5.1). Catalysed by succinate dehydrogenase flavoprotein subunit: sdhA (SP60_05960); succinate dehydrogenase iron-sulfur subunit: SP60_05965; succinate dehydrogenase cytochrome b subunit: SP60_05955.
Step 7: Fumarate <=> (S)-Malate. (S)-Malate <=> Fumarate + H2O (R01082, EC 4.2.1.2). Catalysed by fumarate hydratase, class I: SP60_06140.
Step 8: (S)-Malate <=> Oxaloacetate. Reaction R00342 or R00361. No gene is listed for this step.

## Dissimilatory nitrate reduction, nitrate => ammonia (module M00530, partly present)
Step 1: Nitrate => Nitrite. Nitrite + Acceptor + H2O <=> Nitrate + Reduced acceptor (R00798, EC 1.7.99.-). Catalysed by nitrate reductase / nitrite oxidoreductase, alpha subunit: narZ (SP60_06775); nitrate reductase / nitrite oxidoreductase, beta subunit: narH (SP60_06780); nitrate reductase gamma subunit: narI (SP60_06790); nitrate reductase (cytochrome): SP60_06890; nitrate reductase (cytochrome), electron transfer subunit: SP60_06895. Alternatively: Nitrate + Hydroquinone <=> Nitrite + Quinone + H2O (R09497, EC 1.7.5.1). Catalysed by nitrate reductase / nitrite oxidoreductase, alpha subunit: narZ; nitrate reductase / nitrite oxidoreductase, beta subunit: narH; nitrate reductase gamma subunit: narI. Alternatively: 2 Ferrocytochrome + Nitrate <=> 2 Ferricytochrome + Nitrite + H2O (R03071, EC 1.9.6.1). Catalysed by nitrate reductase (cytochrome): SP60_06890.
Step 2: Nitrite <=> Ammonia. Reaction R00787 or R05712. No gene is listed for this step.

## Further reactions
  Acetyl-CoA <=> Malonyl-CoA. ATP + Acetyl-CoA + HCO3- <=> ADP + Orthophosphate + Malonyl-CoA (R00742, EC 6.4.1.2). Catalysed by acetyl-CoA carboxylase, biotin carboxylase subunit: SP60_03855; acetyl-CoA carboxylase carboxyl transferase subunit alpha: SP60_04840; acetyl-CoA carboxylase carboxyl transferase subunit beta: SP60_03635; acetyl-CoA carboxylase biotin carboxyl carrier protein: SP60_03850.
  Propenoyl-CoA <=> Propanoyl-CoA. Propanoyl-CoA + NADP+ <=> Propenoyl-CoA + NADPH + H+ (R00919, EC 1.3.1.-). Catalysed by acrylyl-CoA reductase (NADPH): SP60_00595.
  Pyruvate <=> Phosphoenolpyruvate. ATP + Pyruvate + H2O <=> AMP + Phosphoenolpyruvate + Orthophosphate (R00199, EC 2.7.9.2). Catalysed by pyruvate, water dikinase: SP60_05945.
  Succinate <=> Succinyl-CoA. ATP + Succinate + CoA <=> ADP + Orthophosphate + Succinyl-CoA (R00405, EC 6.2.1.5). Catalysed by succinyl-CoA synthetase alpha subunit: SP60_05115; succinyl-CoA synthetase beta subunit: sucC (SP60_05120).
  2-Oxoglutarate <=> Isocitrate. Isocitrate + NADP+ <=> 2-Oxoglutarate + CO2 + NADPH + H+ (R00267, EC 1.1.1.42). Catalysed by isocitrate dehydrogenase: SP60_00740.
  Isocitrate <=> cis-Aconitate. Isocitrate <=> cis-Aconitate + H2O (R01900, EC 4.2.1.3). Catalysed by aconitate hydratase 2 / 2-methylisocitrate dehydratase: SP60_03270.
  cis-Aconitate <=> Citrate. Citrate <=> cis-Aconitate + H2O (R01325, EC 4.2.1.3). Catalysed by aconitate hydratase 2 / 2-methylisocitrate dehydratase: SP60_03270.
  Oxaloacetate + Acetyl-CoA <=> Citrate. Citrate + CoA <=> Acetyl-CoA + H2O + Oxaloacetate (R00351, EC 2.3.3.1, 2.3.3.5). Catalysed by citrate synthase: SP60_03870; 2-methylcitrate synthase: SP60_03870, SP60_00890.
  Isocitrate <=> Oxalosuccinate. Isocitrate + NADP+ <=> Oxalosuccinate + NADPH + H+ (R01899, EC 1.1.1.42). Catalysed by isocitrate dehydrogenase: SP60_00740.
  Oxalosuccinate <=> 2-Oxoglutarate. Oxalosuccinate <=> 2-Oxoglutarate + CO2 (R00268, EC 1.1.1.42). Catalysed by isocitrate dehydrogenase: SP60_00740.
  2-Oxoglutarate <=> L-Glutamate. L-Glutamate + NADP+ + H2O <=> 2-Oxoglutarate + Ammonia + NADPH + H+ (R00248, EC 1.4.1.13). Catalysed by glutamate synthase (NADPH) large chain: SP60_03575; glutamate synthase (NADPH) small chain: SP60_01875.
  Glycine <=> L-Serine. 5,10-Methylenetetrahydrofolate + Glycine + H2O <=> Tetrahydrofolate + L-Serine (R00945, EC 2.1.2.1). Catalysed by glycine hydroxymethyltransferase: glyA (SP60_07220).
  L-Serine <=> Hydroxypyruvate. L-Serine + Glyoxylate <=> Hydroxypyruvate + Glycine (R00588, EC 2.6.1.45). Catalysed by alanine-glyoxylate transaminase / serine-glyoxylate transaminase / serine-pyruvate transaminase: SP60_01480.
  2-Phospho-D-glycerate <=> Phosphoenolpyruvate. 2-Phospho-D-glycerate <=> Phosphoenolpyruvate + H2O (R00658, EC 4.2.1.11). Catalysed by enolase 1/2/3: eno (SP60_01225).
  Acetate <=> Acetyl-CoA. ATP + Acetate + CoA <=> AMP + Diphosphate + Acetyl-CoA (R00235, EC 6.2.1.1). Catalysed by acetyl-CoA synthetase: SP60_00835.
  10-Formyltetrahydrofolate <=> 5,10-Methenyltetrahydrofolate. 5,10-Methenyltetrahydrofolate + H2O <=> 10-Formyltetrahydrofolate + H+ (R01655, EC 3.5.4.9). Catalysed by methylenetetrahydrofolate dehydrogenase (NADP+) / methenyltetrahydrofolate cyclohydrolase: SP60_01710.
  5,10-Methenyltetrahydrofolate <=> 5,10-Methylenetetrahydrofolate. 5,10-Methylenetetrahydrofolate + NADP+ <=> 5,10-Methenyltetrahydrofolate + NADPH (R01220, EC 1.5.1.5). Catalysed by methylenetetrahydrofolate dehydrogenase (NADP+) / methenyltetrahydrofolate cyclohydrolase: SP60_01710.
  5,10-Methylenetetrahydrofolate <=> 5-Methyltetrahydrofolate. 5-Methyltetrahydrofolate + NAD+ <=> 5,10-Methylenetetrahydrofolate + NADH + H+ (R07168, EC 1.5.1.54). Catalysed by methylenetetrahydrofolate reductase (NADH): SP60_01770.
  L-Aspartate <=> 4-Phospho-L-aspartate. ATP + L-Aspartate <=> ADP + 4-Phospho-L-aspartate (R00480, EC 2.7.2.4). Catalysed by aspartate kinase: SP60_07600.
  4-Phospho-L-aspartate <=> L-Aspartate 4-semialdehyde. L-Aspartate 4-semialdehyde + Orthophosphate + NADP+ <=> 4-Phospho-L-aspartate + NADPH + H+ (R02291, EC 1.2.1.11). Catalysed by aspartate-semialdehyde dehydrogenase: SP60_03050.
  D-Fructose 6-phosphate <=> D-Fructose 1,6-bisphosphate. ATP + D-Fructose 6-phosphate <=> ADP + D-Fructose 1,6-bisphosphate (R00756, EC 2.7.1.11). Catalysed by ATP-dependent phosphofructokinase / diphosphate-dependent phosphofructokinase: SP60_04625.
  (S)-Malate <=> Pyruvate + CO2. (S)-Malate + NADP+ <=> Pyruvate + CO2 + NADPH + H+ (R00216, EC 1.1.1.40). Catalysed by malate dehydrogenase (oxaloacetate-decarboxylating)(NADP+): SP60_05970.
  Hydroxylamine <=> Nitrite. Hydroxylamine + H2O + 4 Ferricytochrome c <=> Nitrite + 4 Ferrocytochrome c + 5 H+ (R10164, EC 1.7.2.6). Catalysed by hydroxylamine dehydrogenase: SP60_06870.
  Thiosulfate <=> Sulfate. Thiosulfate + 5 H2O + 8 Ferricytochrome c <=> 2 Sulfate + 8 Ferrocytochrome c + 10 H+ (R10151). Catalysed by L-cysteine S-thiosulfotransferase: SP60_06060; L-cysteine S-thiosulfotransferase: SP60_06045; S-sulfosulfanyl-L-cysteine sulfohydrolase: SP60_05195; sulfur-oxidizing protein SoxY: SP60_04815, SP60_06050, SP60_06905; sulfur-oxidizing protein SoxZ: SP60_04810, SP60_06055, SP60_06910.
  Hydrogen sulfide <=> Sulfur. Hydrogen sulfide + 2 Ferricytochrome c <=> Sulfur + 2 Ferrocytochrome c + 2 H+ (R09499, EC 1.8.2.3). Catalysed by sulfide dehydrogenase [flavocytochrome c] flavoprotein chain: SP60_06935; cytochrome subunit of sulfide dehydrogenase: SP60_06930.
  Nitric oxide <=> Nitrous oxide. 2 Nitric oxide + 2 Ferrocytochrome c + 2 H+ <=> Nitrous oxide + 2 Ferricytochrome c + H2O (R00294, EC 1.7.2.5). Catalysed by nitric oxide reductase subunit C: SP60_04195; nitric oxide reductase subunit B: SP60_04200.
  Acetaldehyde <=> Acetate. Acetaldehyde + NADP+ + H2O <=> Acetate + NADPH + H+ (R00711, EC 1.2.1.-). Catalysed by aldehyde dehydrogenase: SP60_01425.
  Glycolate <=> Glyoxylate. Glycolate + Oxygen <=> Glyoxylate + Hydrogen peroxide (R00475, EC 1.1.3.15). Catalysed by glycolate dehydrogenase FAD-linked subunit: SP60_01470; glycolate dehydrogenase FAD-binding subunit: SP60_01465; glycolate dehydrogenase iron-sulfur subunit: glcF (SP60_01460).
  Glycolate <=> Glyoxylate. Glycolate + Acceptor <=> Glyoxylate + Reduced acceptor (R00476, EC 1.1.99.14). Catalysed by glycolate dehydrogenase FAD-linked subunit: SP60_01470; glycolate dehydrogenase FAD-binding subunit: SP60_01465; glycolate dehydrogenase iron-sulfur subunit: glcF.
  (S)-Malate <=> Glyoxylate. (S)-Malate + CoA <=> Acetyl-CoA + H2O + Glyoxylate (R00472, EC 2.3.3.9). Catalysed by malate synthase: SP60_01890.
  Pyruvate <=> Phosphoenolpyruvate. ATP + Pyruvate <=> ADP + Phosphoenolpyruvate (R00200, EC 2.7.1.40). Catalysed by pyruvate kinase: SP60_04475.
  Pyruvate <=> Acetyl-CoA. Pyruvate + CoA + NAD+ <=> Acetyl-CoA + CO2 + NADH + H+ (R00209, EC 1.2.1.104). Catalysed by pyruvate dehydrogenase E1 component: aceE (SP60_00440); dihydrolipoyl dehydrogenase: SP60_03105; pyruvate dehydrogenase E2 component (dihydrolipoyllysine-residue acetyltransferase): SP60_03100.
  L-Glutamate <=> L-Glutamine. 2 L-Glutamate + NADP+ <=> L-Glutamine + 2-Oxoglutarate + NADPH + H+ (R00114, EC 1.4.1.13). Catalysed by glutamate synthase (NADPH) large chain: SP60_03575; glutamate synthase (NADPH) small chain: SP60_01875.
  2-Oxoglutarate <=> Succinyl-CoA. 2-Oxoglutarate + CoA + NAD+ <=> Succinyl-CoA + CO2 + NADH + H+ (R08549, EC 1.2.1.105). Catalysed by dihydrolipoyl dehydrogenase: SP60_03105.
  L-Glutamate <=> L-Glutamyl-tRNA(Glu). tRNA(Glu) + L-Glutamate + ATP <=> L-Glutamyl-tRNA(Glu) + Diphosphate + AMP (R05578, EC 6.1.1.17). Catalysed by glutamyl-tRNA synthetase: SP60_00310.
  L-Glutamyl-tRNA(Glu) <=> (S)-4-Amino-5-oxopentanoate. L-Glutamyl-tRNA(Glu) + NADPH + H+ <=> (S)-4-Amino-5-oxopentanoate + tRNA(Glu) + NADP+ (R04109, EC 1.2.1.70). Catalysed by glutamyl-tRNA reductase: hemA (SP60_06555).
  (S)-4-Amino-5-oxopentanoate <=> 5-Aminolevulinate. 5-Aminolevulinate <=> (S)-4-Amino-5-oxopentanoate (R02272, EC 5.4.3.8). Catalysed by glutamate-1-semialdehyde 2,1-aminomutase: SP60_02220, SP60_05530.
  5-Aminolevulinate <=> Porphobilinogen. 2 5-Aminolevulinate <=> Porphobilinogen + 2 H2O (R00036, EC 4.2.1.24). Catalysed by porphobilinogen synthase: SP60_00825.
  Porphobilinogen <=> Hydroxymethylbilane. 4 Porphobilinogen + H2O <=> Hydroxymethylbilane + 4 Ammonia (R00084, EC 2.5.1.61). Catalysed by hydroxymethylbilane synthase: SP60_06220.
  Hydroxymethylbilane <=> Uroporphyrinogen III. Hydroxymethylbilane <=> Uroporphyrinogen III + H2O (R03165, EC 4.2.1.75). Catalysed by uroporphyrinogen-III synthase: SP60_01780.
  Uroporphyrinogen III <=> Precorrin 2. 2 S-Adenosyl-L-methionine + Uroporphyrinogen III <=> 2 S-Adenosyl-L-homocysteine + Precorrin 2 (R03194, EC 2.1.1.107). Catalysed by uroporphyrin-III C-methyltransferase / precorrin-2 dehydrogenase / sirohydrochlorin ferrochelatase: SP60_05760.
  Precorrin 2 <=> Sirohydrochlorin. Precorrin 2 + NAD+ <=> Sirohydrochlorin + NADH + H+ (R03947, EC 1.3.1.76). Catalysed by uroporphyrin-III C-methyltransferase / precorrin-2 dehydrogenase / sirohydrochlorin ferrochelatase: SP60_05760.
  Isocitrate <=> Glyoxylate. Isocitrate <=> Succinate + Glyoxylate (R00479, EC 4.1.3.1). Catalysed by isocitrate/methylisocitrate lyase: SP60_01905.
  D-Fructose 6-phosphate <=> D-Fructose 1,6-bisphosphate. Diphosphate + D-Fructose 6-phosphate <=> Orthophosphate + D-Fructose 1,6-bisphosphate (R00764, EC 2.7.1.90). Catalysed by ATP-dependent phosphofructokinase / diphosphate-dependent phosphofructokinase: SP60_04625.
  D-Ribose 5-phosphate <=> 5-Phospho-alpha-D-ribose 1-diphosphate. ATP + D-Ribose 5-phosphate <=> AMP + 5-Phospho-alpha-D-ribose 1-diphosphate (R01049, EC 2.7.6.1). Catalysed by ribose-phosphate pyrophosphokinase: SP60_04735.
  Glutaconyl-1-CoA <=> Crotonoyl-CoA. Glutaconyl-1-CoA <=> Crotonoyl-CoA + CO2 (R03028, EC 1.3.8.6, 7.2.4.5). Catalysed by carboxybiotin decarboxylase: SP60_01745.
  D-Lysine <=> 6-Amino-2-oxohexanoate. D-Lysine + 2-Oxo acid <=> 6-Amino-2-oxohexanoate + D-Amino acid (R02851, EC 2.6.1.21). Catalysed by D-alanine transaminase: SP60_00340.
  L-Serine <=> O-Acetyl-L-serine. L-Serine + Acetyl-CoA <=> O-Acetyl-L-serine + CoA (R00586, EC 2.3.1.30). Catalysed by serine O-acetyltransferase: SP60_07640.
  L-Serine <=> 5,10-Methylenetetrahydromethanopterin. L-Serine + 5,6,7,8-Tetrahydromethanopterin <=> 5,10-Methylenetetrahydromethanopterin + Glycine + H2O (R09099, EC 2.1.2.1). Catalysed by glycine hydroxymethyltransferase: glyA.
  2-Phospho-D-glycerate <=> 3-Phospho-D-glycerate (R01518, EC 5.4.2.12). Catalysed by 2,3-bisphosphoglycerate-independent phosphoglycerate mutase: SP60_03905.
  alpha-D-Glucose 6-phosphate <=> beta-D-Fructose 6-phosphate (R02740, EC 5.3.1.9). Catalysed by glucose-6-phosphate isomerase: SP60_01990.
  4-Hydroxybenzoate <=> Phenol. 4-Hydroxybenzoate <=> Phenol + CO2 (R01238, EC 4.1.1.61). Catalysed by flavin prenyltransferase: SP60_05395.
  L-Aspartate 4-semialdehyde <=> (2S,4S)-4-Hydroxy-2,3,4,5-tetrahydrodipicolinate. L-Aspartate 4-semialdehyde + Pyruvate <=> (2S,4S)-4-Hydroxy-2,3,4,5-tetrahydrodipicolinate + H2O (R10147, EC 4.3.3.7). Catalysed by 4-hydroxy-tetrahydrodipicolinate synthase: SP60_05810.
  Ammonia <=> L-Glutamine. ATP + L-Glutamate + Ammonia <=> ADP + Orthophosphate + L-Glutamine (R00253, EC 6.3.1.2). Catalysed by glutamine synthetase: glnA (SP60_00180).
  3'-Phosphoadenylyl sulfate <=> Adenylyl sulfate. 3'-Phosphoadenylyl sulfate + H2O <=> Adenylyl sulfate + Orthophosphate (R00508, EC 3.1.3.7). Catalysed by 3'(2'), 5'-bisphosphate nucleotidase: SP60_04720.
  O-Succinyl-L-homoserine + Hydrogen sulfide <=> L-Homocysteine + Succinate (R01288, EC 2.5.1.-). Catalysed by O-succinylhomoserine sulfhydrylase: SP60_03435.
  Hydrogen sulfide <=> Polysulfide. n Hydrogen sulfide + n Quinone <=> Polysulfide + n Hydroquinone (R10152, EC 1.8.5.4). Catalysed by sulfide:quinone oxidoreductase: SP60_01550, SP60_03800.
  S-Sulfanylglutathione <=> Sulfite. S-Sulfanylglutathione + Oxygen + H2O <=> Glutathione + Sulfite (R08678, EC 1.13.11.18). Catalysed by sulfur dioxygenase: SP60_01605.
  Thiosulfate <=> Sulfite. Thiosulfate + Cyanide ion <=> Sulfite + Thiocyanate (R01931, EC 2.8.1.1). Catalysed by thiosulfate/3-mercaptopyruvate sulfurtransferase: SP60_07110, SP60_07780; thiosulfate sulfurtransferase: SP60_03470.
  D-Glucose 1-phosphate <=> UDP-glucose. UTP + D-Glucose 1-phosphate <=> Diphosphate + UDP-glucose (R00289, EC 2.7.7.9). Catalysed by UTP--glucose-1-phosphate uridylyltransferase: SP60_01985.
  UDP-glucose <=> UDP-glucuronate. UDP-glucose + H2O + 2 NAD+ <=> UDP-glucuronate + 2 NADH + 2 H+ (R00286, EC 1.1.1.22). Catalysed by UDPglucose 6-dehydrogenase: SP60_02565.
  Trithionate <=> HSO3-. Trithionate + HO- + NAD+ + 2 H2O <=> 3 HSO3- + NADH + H+ (R00295, EC 1.8.1.22). Catalysed by dissimilatory sulfite reductase alpha subunit: SP60_01870; dissimilatory sulfite reductase beta subunit: SP60_01865; dissimilatory sulfite reductase flavoprotein subunit: SP60_01830.
  O-Phospho-L-serine <=> L-Serine. O-Phospho-L-serine + H2O <=> L-Serine + Orthophosphate (R00582, EC 3.1.3.3). Catalysed by phosphoserine phosphatase: SP60_05775.
  D-Fructose 1-phosphate <=> Glycerone phosphate. D-Fructose 1-phosphate <=> Glycerone phosphate + D-Glyceraldehyde (R02568, EC 4.1.2.13). Catalysed by fructose-bisphosphate aldolase, class II: SP60_04480.
  D-Glucose 1-phosphate <=> alpha-D-Glucose 6-phosphate (R00959, EC 5.4.2.2). Catalysed by phosphomannomutase / phosphoglucomutase: SP60_00450.
  Pyridoxamine <=> Pyridoxal. Pyridoxamine + H2O + Oxygen <=> Pyridoxal + Ammonia + Hydrogen peroxide (R01710, EC 1.4.3.5). Catalysed by pyridoxamine 5'-phosphate oxidase: SP60_00570.
  Pyridoxine <=> Pyridoxal. Pyridoxine + Oxygen <=> Pyridoxal + Hydrogen peroxide (R01711, EC 1.4.3.5). Catalysed by pyridoxamine 5'-phosphate oxidase: SP60_00570.
  O-Phospho-L-homoserine <=> L-Threonine. O-Phospho-L-homoserine + H2O <=> L-Threonine + Orthophosphate (R01466, EC 4.2.3.1). Catalysed by threonine synthase: SP60_06335.
  L-Homoserine <=> L-Aspartate 4-semialdehyde. L-Homoserine + NAD+ <=> L-Aspartate 4-semialdehyde + NADH + H+ (R01773, EC 1.1.1.3). Catalysed by homoserine dehydrogenase: SP60_06340.
  L-Homoserine <=> L-Aspartate 4-semialdehyde. L-Homoserine + NADP+ <=> L-Aspartate 4-semialdehyde + NADPH + H+ (R01775, EC 1.1.1.3). Catalysed by homoserine dehydrogenase: SP60_06340.
  L-Homoserine <=> O-Succinyl-L-homoserine. Succinyl-CoA + L-Homoserine <=> CoA + O-Succinyl-L-homoserine (R01777, EC 2.3.1.46). Catalysed by homoserine O-succinyltransferase/O-acetyltransferase: SP60_04110.
  N-Succinyl-LL-2,6-diaminoheptanedioate <=> LL-2,6-Diaminoheptanedioate. N-Succinyl-LL-2,6-diaminoheptanedioate + H2O <=> Succinate + LL-2,6-Diaminoheptanedioate (R02734, EC 3.5.1.18). Catalysed by succinyl-diaminopimelate desuccinylase: SP60_05790.
  LL-2,6-Diaminoheptanedioate <=> meso-2,6-Diaminoheptanedioate (R02735, EC 5.1.1.7). Catalysed by diaminopimelate epimerase: dapF (SP60_07915).
  meso-2,6-Diaminoheptanedioate <=> L-Lysine. meso-2,6-Diaminoheptanedioate <=> L-Lysine + CO2 (R00451, EC 4.1.1.20). Catalysed by diaminopimelate decarboxylase: SP60_04700.
  O-Phospho-L-serine <=> 3-Phosphonooxypyruvate. O-Phospho-L-serine + 2-Oxoglutarate <=> 3-Phosphonooxypyruvate + L-Glutamate (R04173, EC 2.6.1.52). Catalysed by phosphoserine aminotransferase: SP60_07260.
  2,3,4,5-Tetrahydrodipicolinate <=> (2S,4S)-4-Hydroxy-2,3,4,5-tetrahydrodipicolinate. 2,3,4,5-Tetrahydrodipicolinate + NAD+ + H2O <=> (2S,4S)-4-Hydroxy-2,3,4,5-tetrahydrodipicolinate + NADH + H+ (R04198, EC 1.17.1.8). Catalysed by 4-hydroxy-tetrahydrodipicolinate reductase: SP60_01615.
  2,3,4,5-Tetrahydrodipicolinate <=> (2S,4S)-4-Hydroxy-2,3,4,5-tetrahydrodipicolinate. 2,3,4,5-Tetrahydrodipicolinate + NADP+ + H2O <=> (2S,4S)-4-Hydroxy-2,3,4,5-tetrahydrodipicolinate + NADPH + H+ (R04199, EC 1.17.1.8). Catalysed by 4-hydroxy-tetrahydrodipicolinate reductase: SP60_01615.
  2,3,4,5-Tetrahydrodipicolinate <=> N-Succinyl-2-L-amino-6-oxoheptanedioate. Succinyl-CoA + 2,3,4,5-Tetrahydrodipicolinate + H2O <=> CoA + N-Succinyl-2-L-amino-6-oxoheptanedioate (R04365, EC 2.3.1.117). Catalysed by 2,3,4,5-tetrahydropyridine-2,6-dicarboxylate N-succinyltransferase: dapD (SP60_04525).
  N-Succinyl-LL-2,6-diaminoheptanedioate <=> N-Succinyl-2-L-amino-6-oxoheptanedioate. N-Succinyl-LL-2,6-diaminoheptanedioate + 2-Oxoglutarate <=> N-Succinyl-2-L-amino-6-oxoheptanedioate + L-Glutamate (R04475, EC 2.6.1.17). Catalysed by acetylornithine/N-succinyldiaminopimelate aminotransferase: SP60_00475.
  2,4-Diamino-6-hydroxylaminotoluene <=> 2,4,6-Triaminotoluene (R08035, EC 1.8.1.22). Catalysed by dissimilatory sulfite reductase alpha subunit: SP60_01870; dissimilatory sulfite reductase beta subunit: SP60_01865; dissimilatory sulfite reductase flavoprotein subunit: SP60_01830.

## Other genes on the map
  SP60_07675: 2Fe-2S ferredoxin [K04755]

## Modules complete in this genome
  Sulfur oxidation, SOX system, thiosulfate => sulfate (M00595)
  Dissimilatory sulfate reduction, sulfate => H2S (M00596)
  Sulfide oxidation, sulfide => sulfur (M00985)
